# Carbapenem biosynthesis - Agarivorans sp. B2Z047
KEGG pathway agq00332
Organism: Agarivorans sp. B2Z047 (Prokaryotes > Bacteria > other Gammaproteobacteria > Agarivorans)
Derived from the reference map by orthology, which does not show that the pathway is active here.
Class: Metabolism > Biosynthesis of other secondary metabolites

Carbapenems are broad-spectrum beta-lactam antibiotics, which are often considered as the antibiotics of last resort. A naturally occurring carbapenem, thienamycin, was first discovered in Streptomyces cattleya. This diagram shows how a simple carbapenem, carbapenem-3-carboxylate, is synthesized from malonyl-CoA and pyrroline-5-carboxylate. For structurally complex carbapenems, such as thienamycin, olivanic acid, epi-thienamycin and carbapenems of the OA-6129 group, uncertainty remains about the mechanism and timing for the inversion of the C-5 carbapenam bridgehead, the desaturation of the C-2/C-3 bond and the attachment of the C-2 and C-6 side chains.

Reactions
* L-Glutamate => L-Glutamyl 5-phosphate. ATP + L-Glutamate <=> ADP + L-Glutamyl 5-phosphate (R00239, EC 2.7.2.11). Catalysed by glutamate 5-kinase: proB (LQZ07_17260).
* L-Glutamyl 5-phosphate => L-Glutamate 5-semialdehyde. L-Glutamate 5-semialdehyde + Orthophosphate + NADP+ <=> L-Glutamyl 5-phosphate + NADPH + H+ (R03313, EC 1.2.1.41). Catalysed by glutamate-5-semialdehyde dehydrogenase: LQZ07_17255.
